5-aminoimidazole ribonucleotide biosynthesis II in Limosilactobacillus vaginalis DSM 5837 = ATCC 49540
Subsystem of Generated by homology with MetaCyc database (JunGeng/Microbiota-D3), a genome-scale metabolic model of Limosilactobacillus vaginalis DSM 5837 = ATCC 49540. It holds 3 reactions and 3 genes.

- 5-phospho-beta-D-ribosylamine + ATP + glycine → N1-(5-phospho-beta-D-ribosyl)glycinamide + ADP + H+ + phosphate in the system. phosphoribosylaminemdashglycine ligase;phosphoribosylglycinamidine synthetase;phosphoribosylglycinamide ligase (EC 6.3.4.13), encoded by purM or purD.
- 2-(formamido)-N1-(5-phospho-beta-D-ribosyl)acetamidine + ATP → 5-amino-1-(5-phospho-beta-D-ribosyl)imidazole + ADP + H+ + phosphate in the system. phosphoribosylformylglycinamidine cyclo-ligase;phosphoribosylformylglycinamide cyclo-ligase;phosphoribosylaminoimidazole synthetase (EC 6.3.3.1), encoded by purM.
- 5-phospho-beta-D-ribosylamine + L-glutamate + diphosphate ⇌ L-glutamine + 5-phospho-alpha-D-ribose 1-diphosphate + H2O in the system. amidophosphoribosyltransferase;phosphoribosylpyrophosphate amidotransferase (EC 2.4.2.14), encoded by WP_003716187.1.

Genes: purM, purD, WP_003716187.1